A KEGG organism pathway
Organism: Chlamydia trachomatis E/150 (Prokaryotes > Bacteria > Chlamydiota > Chlamydia)
Projected from a reference pathway through KEGG orthologs, so not all of it need apply to this organism.

Reaction sequence 1
1. L-Glutamate <=> L-Glutamyl-tRNA(Glu). tRNA(Glu) + L-Glutamate + ATP <=> L-Glutamyl-tRNA(Glu) + Diphosphate + AMP (R05578, EC 6.1.1.17). Catalysed by glutamyl-tRNA synthetase: gltX (E150_02340).
2. L-Glutamyl-tRNA(Glu) <=> (S)-4-Amino-5-oxopentanoate. L-Glutamyl-tRNA(Glu) + NADPH + H+ <=> (S)-4-Amino-5-oxopentanoate + tRNA(Glu) + NADP+ (R04109, EC 1.2.1.70). Catalysed by glutamyl-tRNA reductase: hemA (E150_03520).
3. (S)-4-Amino-5-oxopentanoate <=> 5-Aminolevulinate. 5-Aminolevulinate <=> (S)-4-Amino-5-oxopentanoate (R02272, EC 5.4.3.8). Catalysed by glutamate-1-semialdehyde 2,1-aminomutase: E150_01090.
4. 5-Aminolevulinate <=> Porphobilinogen. 2 5-Aminolevulinate <=> Porphobilinogen + 2 H2O (R00036, EC 4.2.1.24). Catalysed by porphobilinogen synthase: E150_03360.
5. Porphobilinogen <=> Hydroxymethylbilane. 4 Porphobilinogen + H2O <=> Hydroxymethylbilane + 4 Ammonia (R00084, EC 2.5.1.61). Catalysed by hydroxymethylbilane synthase: E150_01555.
6. Hydroxymethylbilane <=> Uroporphyrinogen III. Hydroxymethylbilane <=> Uroporphyrinogen III + H2O (R03165, EC 4.2.1.75). Catalysed by uroporphyrinogen-III synthase: hemD (E150_02275).
7. Uroporphyrinogen III <=> Coproporphyrinogen III. Uroporphyrinogen III <=> Coproporphyrinogen III + 4 CO2 (R03197, EC 4.1.1.37). Catalysed by uroporphyrinogen decarboxylase: hemE (E150_03980).
8. Coproporphyrinogen III <=> Protoporphyrinogen IX. Coproporphyrinogen III + 2 S-Adenosyl-L-methionine <=> Protoporphyrinogen IX + 2 CO2 + 2 L-Methionine + 2 5'-Deoxyadenosine (R06895, EC 1.3.98.3). Catalysed by oxygen-independent coproporphyrinogen III oxidase: E150_03975.
9. Protoporphyrinogen IX <=> Protoporphyrin. Protoporphyrinogen IX + 3 Oxygen <=> Protoporphyrin + 3 Hydrogen peroxide (R03222, EC 1.3.3.4). Catalysed by protoporphyrinogen/coproporphyrinogen III oxidase: E150_03970.
10. Protoporphyrin <=> Heme. Protoporphyrin + Fe2+ <=> Heme + 2 H+ (R00310, EC 4.98.1.1). Catalysed by protoporphyrin/coproporphyrin ferrochelatase: hemH (E150_02570).

Reaction sequence 2
1. Phosphoenolpyruvate + D-Erythrose 4-phosphate <=> 2-Dehydro-3-deoxy-D-arabino-heptonate 7-phosphate. Phosphoenolpyruvate + D-Erythrose 4-phosphate + H2O <=> 2-Dehydro-3-deoxy-D-arabino-heptonate 7-phosphate + Orthophosphate (R01826, EC 2.5.1.54). Catalysed by 3-deoxy-7-phosphoheptulonate synthase: E150_02005.
2. 2-Dehydro-3-deoxy-D-arabino-heptonate 7-phosphate <=> 3-Dehydroquinate. 2-Dehydro-3-deoxy-D-arabino-heptonate 7-phosphate <=> 3-Dehydroquinate + Orthophosphate (R03083, EC 4.2.3.4). Catalysed by 3-dehydroquinate synthase: aroB (E150_01945).
3. 3-Dehydroquinate <=> 3-Dehydroshikimate. 3-Dehydroquinate <=> 3-Dehydroshikimate + H2O (R03084, EC 4.2.1.10). Catalysed by 3-dehydroquinate dehydratase / shikimate dehydrogenase: aroDE (E150_01950).
4. 3-Dehydroshikimate <=> Shikimate. Shikimate + NADP+ <=> 3-Dehydroshikimate + NADPH + H+ (R02413, EC 1.1.1.25). Catalysed by 3-dehydroquinate dehydratase / shikimate dehydrogenase: aroDE.
5. Shikimate <=> Shikimate 3-phosphate. ATP + Shikimate <=> ADP + Shikimate 3-phosphate (R02412, EC 2.7.1.71). Catalysed by shikimate kinase: E150_01935.
6. Shikimate 3-phosphate <=> 5-O-(1-Carboxyvinyl)-3-phosphoshikimate. Phosphoenolpyruvate + Shikimate 3-phosphate <=> Orthophosphate + 5-O-(1-Carboxyvinyl)-3-phosphoshikimate (R03460, EC 2.5.1.19). Catalysed by 3-phosphoshikimate 1-carboxyvinyltransferase: E150_01930.
7. 5-O-(1-Carboxyvinyl)-3-phosphoshikimate <=> Chorismate. 5-O-(1-Carboxyvinyl)-3-phosphoshikimate <=> Chorismate + Orthophosphate (R01714, EC 4.2.3.5). Catalysed by chorismate synthase: E150_01940.

Reaction sequence 3 (genes listed for only part of it)
1. GTP <=> 2,5-Diamino-6-(5-phospho-D-ribosylamino)pyrimidin-4(3H)-one. GTP + 4 H2O <=> Formate + 2,5-Diamino-6-(5-phospho-D-ribosylamino)pyrimidin-4(3H)-one + 2 Orthophosphate (R00425, EC 3.5.4.25). Catalysed by 3,4-dihydroxy 2-butanone 4-phosphate synthase / GTP cyclohydrolase II: E150_03895.
2. 2,5-Diamino-6-(5-phospho-D-ribosylamino)pyrimidin-4(3H)-one <=> 5-Amino-6-(5'-phosphoribosylamino)uracil. 2,5-Diamino-6-(5-phospho-D-ribosylamino)pyrimidin-4(3H)-one + H2O <=> 5-Amino-6-(5'-phosphoribosylamino)uracil + Ammonia (R03459, EC 3.5.4.26). Catalysed by diaminohydroxyphosphoribosylaminopyrimidine deaminase / 5-amino-6-(5-phosphoribosylamino)uracil reductase: E150_03890.
3. 5-Amino-6-(5'-phosphoribosylamino)uracil <=> 5-Amino-6-(5'-phospho-D-ribitylamino)uracil. 5-Amino-6-(5'-phospho-D-ribitylamino)uracil + NADP+ <=> 5-Amino-6-(5'-phosphoribosylamino)uracil + NADPH + H+ (R03458, EC 1.1.1.193). Catalysed by diaminohydroxyphosphoribosylaminopyrimidine deaminase / 5-amino-6-(5-phosphoribosylamino)uracil reductase: E150_03890.
4. 5-Amino-6-(5'-phospho-D-ribitylamino)uracil <=> 5-Amino-6-(1-D-ribitylamino)uracil. Reaction R07280. No gene is listed for this step.
5. New starting compound: D-Ribulose 5-phosphate <=> L-3,4-Dihydroxybutan-2-one 4-phosphate. D-Ribulose 5-phosphate <=> L-3,4-Dihydroxybutan-2-one 4-phosphate + Formate (R07281, EC 4.1.99.12). Catalysed by 3,4-dihydroxy 2-butanone 4-phosphate synthase / GTP cyclohydrolase II: E150_03895.
6. 5-Amino-6-(1-D-ribitylamino)uracil + L-3,4-Dihydroxybutan-2-one 4-phosphate <=> 6,7-Dimethyl-8-(D-ribityl)lumazine. 5-Amino-6-(1-D-ribitylamino)uracil + L-3,4-Dihydroxybutan-2-one 4-phosphate <=> 6,7-Dimethyl-8-(D-ribityl)lumazine + 2 H2O + Orthophosphate (R04457, EC 2.5.1.78). Catalysed by 6,7-dimethyl-8-ribityllumazine synthase: ribH (E150_03900).
7. 6,7-Dimethyl-8-(D-ribityl)lumazine <=> Riboflavin. 2 6,7-Dimethyl-8-(D-ribityl)lumazine <=> Riboflavin + 5-Amino-6-(1-D-ribitylamino)uracil (R00066, EC 2.5.1.9). Catalysed by riboflavin synthase: E150_02120.
8. Riboflavin <=> FMN. ATP + Riboflavin <=> ADP + FMN (R00549, EC 2.7.1.26). Catalysed by riboflavin kinase / FMN adenylyltransferase: E150_00490.
9. FMN <=> FAD. ATP + FMN <=> Diphosphate + FAD (R00161, EC 2.7.7.2). Catalysed by riboflavin kinase / FMN adenylyltransferase: E150_00490.

Reaction sequence 4 (genes listed for only part of it)
1. D-Glyceraldehyde 3-phosphate + Pyruvate <=> 1-Deoxy-D-xylulose 5-phosphate. Pyruvate + D-Glyceraldehyde 3-phosphate <=> 1-Deoxy-D-xylulose 5-phosphate + CO2 (R05636, EC 2.2.1.7). Catalysed by 1-deoxy-D-xylulose-5-phosphate synthase: E150_01735.
2. 1-Deoxy-D-xylulose 5-phosphate <=> 2-C-Methyl-D-erythritol 4-phosphate. 2-C-Methyl-D-erythritol 4-phosphate + NADP+ <=> 1-Deoxy-D-xylulose 5-phosphate + NADPH + H+ (R05688, EC 1.1.1.267). Catalysed by 1-deoxy-D-xylulose-5-phosphate reductoisomerase: E150_00385.
3. 2-C-Methyl-D-erythritol 4-phosphate <=> 4-(Cytidine 5'-diphospho)-2-C-methyl-D-erythritol. 2-C-Methyl-D-erythritol 4-phosphate + CTP <=> 4-(Cytidine 5'-diphospho)-2-C-methyl-D-erythritol + Diphosphate (R05633, EC 2.7.7.60). Catalysed by 2-C-methyl-D-erythritol 4-phosphate cytidylyltransferase: ispD (E150_02440).
4. 4-(Cytidine 5'-diphospho)-2-C-methyl-D-erythritol <=> 2-Phospho-4-(cytidine 5'-diphospho)-2-C-methyl-D-erythritol. 4-(Cytidine 5'-diphospho)-2-C-methyl-D-erythritol + ATP <=> 2-Phospho-4-(cytidine 5'-diphospho)-2-C-methyl-D-erythritol + ADP (R05634, EC 2.7.1.148). Catalysed by 4-diphosphocytidyl-2-C-methyl-D-erythritol kinase: E150_04300.
5. 2-Phospho-4-(cytidine 5'-diphospho)-2-C-methyl-D-erythritol <=> 2-C-Methyl-D-erythritol 2,4-cyclodiphosphate. 2-Phospho-4-(cytidine 5'-diphospho)-2-C-methyl-D-erythritol <=> 2-C-Methyl-D-erythritol 2,4-cyclodiphosphate + CMP (R05637, EC 4.6.1.12). Catalysed by 2-C-methyl-D-erythritol 2,4-cyclodiphosphate synthase: ispF (E150_02280).
6. 2-C-Methyl-D-erythritol 2,4-cyclodiphosphate <=> 1-Hydroxy-2-methyl-2-butenyl 4-diphosphate. 2-C-Methyl-D-erythritol 2,4-cyclodiphosphate + 2 Reduced ferredoxin <=> 1-Hydroxy-2-methyl-2-butenyl 4-diphosphate + H2O + 2 Oxidized ferredoxin (R08689, EC 1.17.7.1). Catalysed by (E)-4-hydroxy-3-methylbut-2-enyl-diphosphate synthase: E150_00305. Alternatively: 1-Hydroxy-2-methyl-2-butenyl 4-diphosphate + H2O + Oxidized flavodoxin <=> 2-C-Methyl-D-erythritol 2,4-cyclodiphosphate + Reduced flavodoxin (R10859, EC 1.17.7.3). Catalysed by (E)-4-hydroxy-3-methylbut-2-enyl-diphosphate synthase: E150_00305.
7. 1-Hydroxy-2-methyl-2-butenyl 4-diphosphate <=> Isopentenyl diphosphate. 1-Hydroxy-2-methyl-2-butenyl 4-diphosphate + 2 Reduced ferredoxin + 2 H+ <=> Isopentenyl diphosphate + 2 Oxidized ferredoxin + H2O (R05884, EC 1.17.7.4). Catalysed by 4-hydroxy-3-methylbut-2-en-1-yl diphosphate reductase: ispH (E150_04610).
8. Isopentenyl diphosphate <=> Dimethylallyl diphosphate. Reaction R01123. No gene is listed for this step.

Reaction sequence 5 (genes listed for only part of it)
1. L-Aspartate <=> 4-Phospho-L-aspartate. ATP + L-Aspartate <=> ADP + 4-Phospho-L-aspartate (R00480, EC 2.7.2.4). Catalysed by aspartate kinase: E150_01910.
2. 4-Phospho-L-aspartate <=> L-Aspartate 4-semialdehyde. L-Aspartate 4-semialdehyde + Orthophosphate + NADP+ <=> 4-Phospho-L-aspartate + NADPH + H+ (R02291, EC 1.2.1.11). Catalysed by aspartate-semialdehyde dehydrogenase: E150_01915.
3. L-Aspartate 4-semialdehyde <=> (2S,4S)-4-Hydroxy-2,3,4,5-tetrahydrodipicolinate. L-Aspartate 4-semialdehyde + Pyruvate <=> (2S,4S)-4-Hydroxy-2,3,4,5-tetrahydrodipicolinate + H2O (R10147, EC 4.3.3.7). Catalysed by 4-hydroxy-tetrahydrodipicolinate synthase: E150_01905.
4. (2S,4S)-4-Hydroxy-2,3,4,5-tetrahydrodipicolinate <=> 2,3,4,5-Tetrahydrodipicolinate. 2,3,4,5-Tetrahydrodipicolinate + NAD+ + H2O <=> (2S,4S)-4-Hydroxy-2,3,4,5-tetrahydrodipicolinate + NADH + H+ (R04198, EC 1.17.1.8). Catalysed by 4-hydroxy-tetrahydrodipicolinate reductase: E150_01920. Alternatively: 2,3,4,5-Tetrahydrodipicolinate + NADP+ + H2O <=> (2S,4S)-4-Hydroxy-2,3,4,5-tetrahydrodipicolinate + NADPH + H+ (R04199, EC 1.17.1.8). Catalysed by 4-hydroxy-tetrahydrodipicolinate reductase: E150_01920.
5. 2,3,4,5-Tetrahydrodipicolinate <=> LL-2,6-Diaminoheptanedioate. LL-2,6-Diaminoheptanedioate + 2-Oxoglutarate <=> 2,3,4,5-Tetrahydrodipicolinate + L-Glutamate + H2O (R07613, EC 2.6.1.83). Catalysed by LL-diaminopimelate aminotransferase: E150_02045.
6. LL-2,6-Diaminoheptanedioate <=> meso-2,6-Diaminoheptanedioate (R02735, EC 5.1.1.7). Catalysed by diaminopimelate epimerase: dapF (E150_02255).
7. meso-2,6-Diaminoheptanedioate <=> L-Lysine. Reaction R00451. No gene is listed for this step.

Reaction sequence 6 (genes listed for only part of it)
1. D-Glucose 1-phosphate <=> ADP-glucose. ATP + D-Glucose 1-phosphate <=> Diphosphate + ADP-glucose (R00948, EC 2.7.7.27). Catalysed by glucose-1-phosphate adenylyltransferase: E150_02590.
2. ADP-glucose <=> Amylose. ADP-glucose + Amylose <=> ADP + Amylose (R02421, EC 2.4.1.21). Catalysed by starch synthase: glgA (E150_04265).
3. Amylose <=> Starch (R02110, EC 2.4.1.18). Catalysed by 1,4-alpha-glucan branching enzyme: E150_04655.
4. Starch <=> Maltodextrin. Starch + n H2O <=> (n+1) Maltodextrin (R11261, EC 3.2.1.68). Catalysed by isoamylase: E150_00225.
5. Maltodextrin <=> 1-alpha-D-[(1->4)-alpha-D-Glucosyl](n-1)-alpha-D-glucopyranoside. Reaction R01824. No gene is listed for this step.
6. 1-alpha-D-[(1->4)-alpha-D-Glucosyl](n-1)-alpha-D-glucopyranoside <=> alpha,alpha-Trehalose. Reaction R11256. No gene is listed for this step.

Reaction sequence 7
1. Dimethylallyl diphosphate + Isopentenyl diphosphate <=> Geranyl diphosphate. Dimethylallyl diphosphate + Isopentenyl diphosphate <=> Diphosphate + Geranyl diphosphate (R01658, EC 2.5.1.1). Catalysed by geranylgeranyl diphosphate synthase, type II: E150_03330.
2. Geranyl diphosphate + Isopentenyl diphosphate <=> trans,trans-Farnesyl diphosphate. Geranyl diphosphate + Isopentenyl diphosphate <=> Diphosphate + trans,trans-Farnesyl diphosphate (R02003, EC 2.5.1.10). Catalysed by geranylgeranyl diphosphate synthase, type II: E150_03330.
3. trans,trans-Farnesyl diphosphate + Isopentenyl diphosphate <=> Geranylgeranyl diphosphate. trans,trans-Farnesyl diphosphate + Isopentenyl diphosphate <=> Diphosphate + Geranylgeranyl diphosphate (R02061, EC 2.5.1.29). Catalysed by geranylgeranyl diphosphate synthase, type II: E150_03330.

Further reactions
- trans-Anhydromevalonate 5-phosphate <=> Isopentenyl phosphate. trans-Anhydromevalonate 5-phosphate <=> Isopentenyl phosphate + CO2 (R12895, EC 4.1.1.126). Catalysed by flavin prenyltransferase: E150_01140.
- Glycine <=> L-Serine. 5,10-Methylenetetrahydrofolate + Glycine + H2O <=> Tetrahydrofolate + L-Serine (R00945, EC 2.1.2.1). Catalysed by glycine hydroxymethyltransferase: E150_02265.
- Glycine <=> Ammonia. Glycine + Tetrahydrofolate + NAD+ <=> 5,10-Methylenetetrahydrofolate + Ammonia + CO2 + NADH + H+ (R01221, EC 1.4.1.27). Catalysed by dihydrolipoyl dehydrogenase: E150_02940; glycine cleavage system H protein: E150_01465.
- Demethylmenaquinol <=> Menaquinol. Demethylmenaquinol + S-Adenosyl-L-methionine <=> Menaquinol + S-Adenosyl-L-homocysteine (R09736, EC 2.1.1.163). Catalysed by demethylmenaquinone methyltransferase / 2-methoxy-6-polyprenyl-1,4-benzoquinol methylase: ubiE (E150_02245).
- 4-Hydroxybenzoate + all-trans-Polyprenyl diphosphate <=> 4-Hydroxy-3-polyprenylbenzoate. all-trans-Polyprenyl diphosphate + 4-Hydroxybenzoate <=> 4-Hydroxy-3-polyprenylbenzoate + Diphosphate (R05000, EC 2.5.1.39). Catalysed by 4-hydroxybenzoate polyprenyltransferase: ubiA (E150_01135).
- 4-Hydroxy-3-polyprenylbenzoate <=> 2-Polyprenylphenol. 2-Polyprenylphenol + CO2 <=> 4-Hydroxy-3-polyprenylbenzoate (R04985, EC 4.1.1.98). Catalysed by flavin prenyltransferase: E150_01140.
- 2-Methoxy-6-all-trans-polyprenyl-1,4-benzoquinol <=> 5-Methoxy-2-methyl-3-(all-trans-polyprenyl)benzene-1,4-diol. S-Adenosyl-L-methionine + 2-Methoxy-6-all-trans-polyprenyl-1,4-benzoquinol <=> S-Adenosyl-L-homocysteine + 5-Methoxy-2-methyl-3-(all-trans-polyprenyl)benzene-1,4-diol (R09737, EC 2.1.1.201). Catalysed by demethylmenaquinone methyltransferase / 2-methoxy-6-polyprenyl-1,4-benzoquinol methylase: ubiE.
- D-Mannose 6-phosphate <=> D-Mannose 1-phosphate (R01818, EC 5.4.2.8). Catalysed by phosphomannomutase: E150_01535.
- Anthraniloyl-CoA <=> 2-Methylquinolin-4-ol. Anthraniloyl-CoA + 2 Malonyl-CoA <=> 2-Methylquinolin-4-ol + 3 CO2 + 3 CoA (R12049, EC 2.3.1.-). Catalysed by acyl carrier protein: acpP (E150_01225).
- Indoleglycerol phosphate <=> Indole. Indoleglycerol phosphate <=> Indole + D-Glyceraldehyde 3-phosphate (R02340, EC 4.2.1.20). Catalysed by tryptophan synthase alpha chain: E150_00900; tryptophan synthase beta chain: E150_00895.
- (S)-Malate <=> Oxaloacetate. (S)-Malate + NAD+ <=> Oxaloacetate + NADH + H+ (R00342, EC 1.1.1.37). Catalysed by malate dehydrogenase: E150_01980.
- Indoleglycerol phosphate <=> L-Tryptophan. L-Serine + Indoleglycerol phosphate <=> L-Tryptophan + D-Glyceraldehyde 3-phosphate + H2O (R02722, EC 4.2.1.20). Catalysed by tryptophan synthase alpha chain: E150_00900; tryptophan synthase beta chain: E150_00895.
- Phenylpyruvate <=> L-Phenylalanine. L-Phenylalanine + 2-Oxoglutarate <=> Phenylpyruvate + L-Glutamate (R00694, EC 2.6.1.1). Catalysed by aspartate aminotransferase: E150_03380.
- trans,trans-Farnesyl diphosphate <=> di-trans,poly-cis-Undecaprenyl diphosphate. trans,trans-Farnesyl diphosphate + 8 Isopentenyl diphosphate <=> di-trans,poly-cis-Undecaprenyl diphosphate + 8 Diphosphate (R06447, EC 2.5.1.31). Catalysed by undecaprenyl diphosphate synthase: E150_02375.
- Acyl-carrier protein + Malonyl-CoA <=> Malonyl-[acyl-carrier protein]. Malonyl-CoA + Acyl-carrier protein <=> CoA + Malonyl-[acyl-carrier protein] (R01626, EC 2.3.1.39). Catalysed by [acyl-carrier-protein] S-malonyltransferase: E150_01235.
- Acetyl-CoA <=> Malonyl-CoA. ATP + Acetyl-CoA + HCO3- <=> ADP + Orthophosphate + Malonyl-CoA (R00742, EC 6.4.1.2). Catalysed by acetyl-CoA carboxylase, biotin carboxylase subunit: E150_00655; acetyl-CoA carboxylase carboxyl transferase subunit alpha: E150_01380; acetyl-CoA carboxylase carboxyl transferase subunit beta: E150_01525; acetyl-CoA carboxylase biotin carboxyl carrier protein: E150_00650.
- Malonyl-CoA <=> Dodecanoyl-[acyl-carrier protein]. Malonyl-CoA + Acetyl-CoA <=> Dodecanoyl-[acyl-carrier protein] (R11671). Catalysed by 3-oxoacyl-[acyl-carrier protein] reductase: fabG (E150_01230); enoyl-[acyl-carrier protein] reductase I: E150_00550; [acyl-carrier-protein] S-malonyltransferase: E150_01235.
- L-Aspartate <=> Oxaloacetate. L-Aspartate + 2-Oxoglutarate <=> Oxaloacetate + L-Glutamate (R00355, EC 2.6.1.1). Catalysed by aspartate aminotransferase: E150_03380.
- Pyruvate <=> Phosphoenolpyruvate. ATP + Pyruvate <=> ADP + Phosphoenolpyruvate (R00200, EC 2.7.1.40). Catalysed by pyruvate kinase: E150_01740.
- Pyruvate <=> Acetyl-CoA. Pyruvate + CoA + NAD+ <=> Acetyl-CoA + CO2 + NADH + H+ (R00209, EC 1.2.1.104). Catalysed by pyruvate dehydrogenase E1 component subunit alpha: E150_01275; pyruvate dehydrogenase E1 component subunit beta: E150_01280; dihydrolipoyl dehydrogenase: E150_02940; pyruvate dehydrogenase E2 component (dihydrolipoyllysine-residue acetyltransferase): E150_01285.
- Oxaloacetate <=> Phosphoenolpyruvate. GTP + Oxaloacetate <=> GDP + Phosphoenolpyruvate + CO2 (R00431, EC 4.1.1.32). Catalysed by phosphoenolpyruvate carboxykinase (GTP): E150_03780.
- Oxaloacetate <=> Phosphoenolpyruvate. ITP + Oxaloacetate <=> IDP + Phosphoenolpyruvate + CO2 (R00726, EC 4.1.1.32). Catalysed by phosphoenolpyruvate carboxykinase (GTP): E150_03780.
- 4-Coumarate <=> 4-Hydroxystyrene. 4-Coumarate <=> 4-Hydroxystyrene + CO2 (R02952, EC 4.1.1.102). Catalysed by flavin prenyltransferase: E150_01140.
- L-Tyrosine <=> 3-(4-Hydroxyphenyl)pyruvate. L-Tyrosine + 2-Oxoglutarate <=> 3-(4-Hydroxyphenyl)pyruvate + L-Glutamate (R00734, EC 2.6.1.1). Catalysed by aspartate aminotransferase: E150_03380.
- Dimethylallyl diphosphate <=> tRNA containing 6-isopentenyladenosine. Dimethylallyl diphosphate + tRNA adenine <=> Diphosphate + tRNA containing 6-isopentenyladenosine (R01122, EC 2.5.1.75). Catalysed by tRNA dimethylallyltransferase: miaA (E150_04085).
- Dimethylallyl diphosphate <=> 1-Hydroxy-2-methyl-2-butenyl 4-diphosphate. Dimethylallyl diphosphate + 2 Oxidized ferredoxin + H2O <=> 1-Hydroxy-2-methyl-2-butenyl 4-diphosphate + 2 Reduced ferredoxin + 2 H+ (R08210, EC 1.17.7.4). Catalysed by 4-hydroxy-3-methylbut-2-en-1-yl diphosphate reductase: ispH.
- 3-[(1-Carboxyvinyl)oxy]benzoate <=> 6-Amino-6-deoxyfutalosine. S-Adenosyl-L-methionine + 3-[(1-Carboxyvinyl)oxy]benzoate + H2O <=> 6-Amino-6-deoxyfutalosine + L-Methionine + HCO3- (R10667, EC 2.5.1.120). Catalysed by aminodeoxyfutalosine synthase: E150_02235.
- Dehypoxanthine futalosine <=> Cyclic dehypoxanthine futalosine. Dehypoxanthine futalosine + S-Adenosyl-L-methionine <=> Cyclic dehypoxanthine futalosine + 5'-Deoxyadenosine + L-Methionine (R08588, EC 1.21.98.1). Catalysed by cyclic dehypoxanthinyl futalosine synthase: E150_04090.
- L-Valine <=> 3-Methyl-2-oxobutanoic acid. L-Valine + H2O + NAD+ <=> 3-Methyl-2-oxobutanoic acid + Ammonia + NADH + H+ (R01434, EC 1.4.1.9). Catalysed by leucine dehydrogenase: E150_04125.
- L-Isoleucine <=> (S)-3-Methyl-2-oxopentanoic acid. L-Isoleucine + NAD+ + H2O <=> (S)-3-Methyl-2-oxopentanoic acid + Ammonia + NADH + H+ (R02196, EC 1.4.1.9). Catalysed by leucine dehydrogenase: E150_04125.
- 2-Oxoglutarate <=> Succinyl-CoA. 2-Oxoglutarate + CoA + NAD+ <=> Succinyl-CoA + CO2 + NADH + H+ (R08549, EC 1.2.1.105). Catalysed by 2-oxoglutarate dehydrogenase E1 component: sucA (E150_00290); dihydrolipoyl dehydrogenase: E150_02940; 2-oxoglutarate dehydrogenase E2 component (dihydrolipoamide succinyltransferase): E150_00295, E150_02095.
- Uroporphyrinogen I <=> Coproporphyrinogen I. Uroporphyrinogen I <=> Coproporphyrinogen I + 4 CO2 (R04972, EC 4.1.1.37). Catalysed by uroporphyrinogen decarboxylase: hemE.
- Coproporphyrinogen III <=> Coproporphyrin III. Coproporphyrinogen III + 3 Oxygen <=> Coproporphyrin III + 3 Hydrogen peroxide (R04178, EC 1.3.3.15). Catalysed by protoporphyrinogen/coproporphyrinogen III oxidase: E150_03970.
- 3-Phospho-D-glycerate <=> 3-Phospho-D-glyceroyl phosphate. ATP + 3-Phospho-D-glycerate <=> ADP + 3-Phospho-D-glyceroyl phosphate (R01512, EC 2.7.2.3). Catalysed by phosphoglycerate kinase: pgk (E150_03685).
- 2-Phospho-D-glycerate <=> Phosphoenolpyruvate. 2-Phospho-D-glycerate <=> Phosphoenolpyruvate + H2O (R00658, EC 4.2.1.11). Catalysed by enolase 1/2/3: eno (E150_03100).
- 2-Phospho-D-glycerate <=> 3-Phospho-D-glycerate (R01518, EC 5.4.2.11). Catalysed by 2,3-bisphosphoglycerate-dependent phosphoglycerate mutase: E150_03845.
- CDP-diacylglycerol <=> Phosphatidylserine. CDP-diacylglycerol + L-Serine <=> CMP + Phosphatidylserine (R01800, EC 2.7.8.8). Catalysed by CDP-diacylglycerol---serine O-phosphatidyltransferase: E150_04430.
- Phosphatidylserine <=> Phosphatidylethanolamine. Phosphatidylserine <=> Phosphatidylethanolamine + CO2 (R02055, EC 4.1.1.65). Catalysed by phosphatidylserine decarboxylase: E150_03720.
- Phosphatidate <=> CDP-diacylglycerol. CTP + Phosphatidate <=> Diphosphate + CDP-diacylglycerol (R01799, EC 2.7.7.41). Catalysed by phosphatidate cytidylyltransferase: E150_02385.
- Phosphatidate <=> 1-Acyl-sn-glycerol 3-phosphate. Phosphatidate + CoA <=> 1-Acyl-sn-glycerol 3-phosphate + Acyl-CoA (R02241, EC 2.3.1.51). Catalysed by 1-acyl-sn-glycerol-3-phosphate acyltransferase: E150_02395, E150_04135.
- ADP <=> ATP. ATP + NDP <=> ADP + Nucleoside triphosphate (R00331, EC 2.7.4.6). Catalysed by nucleoside-diphosphate kinase: ndk (E150_02655).
- sn-Glycerol 3-phosphate <=> Glycerone phosphate. sn-Glycerol 3-phosphate + NAD+ <=> Glycerone phosphate + NADH + H+ (R00842, EC 1.1.1.94). Catalysed by glycerol-3-phosphate dehydrogenase (NAD(P)+): gpsA (E150_03800).
- sn-Glycerol 3-phosphate <=> Glycerone phosphate. sn-Glycerol 3-phosphate + NADP+ <=> Glycerone phosphate + NADPH + H+ (R00844, EC 1.1.1.94). Catalysed by glycerol-3-phosphate dehydrogenase (NAD(P)+): gpsA.
- D-Ribulose 5-phosphate <=> D-Xylulose 5-phosphate (R01529, EC 5.1.3.1). Catalysed by ribulose-phosphate 3-epimerase: E150_00640.
- 2-Polyprenyl-6-methoxy-1,4-benzoquinone <=> 2-Polyprenyl-3-methyl-6-methoxy-1,4-benzoquinone. 2-Polyprenyl-6-methoxy-1,4-benzoquinone + S-Adenosyl-L-methionine <=> 2-Polyprenyl-3-methyl-6-methoxy-1,4-benzoquinone + S-Adenosyl-L-homocysteine (R08774). Catalysed by demethylmenaquinone methyltransferase / 2-methoxy-6-polyprenyl-1,4-benzoquinol methylase: ubiE.
- D-Fructose 6-phosphate <=> D-Fructose 1,6-bisphosphate. ATP + D-Fructose 6-phosphate <=> ADP + D-Fructose 1,6-bisphosphate (R00756, EC 2.7.1.11). Catalysed by 6-phosphofructokinase 1: E150_01065.
- D-Fructose 1,6-bisphosphate <=> Glycerone phosphate + D-Glyceraldehyde 3-phosphate (R01068, EC 4.1.2.13). Catalysed by fructose-bisphosphate aldolase, class I: E150_01115.
- D-Glyceraldehyde 3-phosphate <=> Glycerone phosphate (R01015, EC 5.3.1.1). Catalysed by triosephosphate isomerase (TIM): tpiA (E150_01715).
- D-Glyceraldehyde 3-phosphate <=> 3-Phospho-D-glyceroyl phosphate. D-Glyceraldehyde 3-phosphate + Orthophosphate + NAD+ <=> 3-Phospho-D-glyceroyl phosphate + NADH + H+ (R01061, EC 1.2.1.12). Catalysed by glyceraldehyde 3-phosphate dehydrogenase (phosphorylating): E150_02680.
- D-Glyceraldehyde 3-phosphate + D-Fructose 6-phosphate <=> D-Erythrose 4-phosphate + D-Xylulose 5-phosphate. D-Fructose 6-phosphate + D-Glyceraldehyde 3-phosphate <=> D-Erythrose 4-phosphate + D-Xylulose 5-phosphate (R01067, EC 2.2.1.1). Catalysed by transketolase: E150_04000.
- D-Glyceraldehyde 3-phosphate + Sedoheptulose 7-phosphate <=> D-Xylulose 5-phosphate + D-Ribose 5-phosphate. Sedoheptulose 7-phosphate + D-Glyceraldehyde 3-phosphate <=> D-Ribose 5-phosphate + D-Xylulose 5-phosphate (R01641, EC 2.2.1.1). Catalysed by transketolase: E150_04000.
- D-Ribose 5-phosphate <=> D-Ribulose 5-phosphate (R01056, EC 5.3.1.6). Catalysed by ribose 5-phosphate isomerase A: E150_01105.
- D-Glyceraldehyde 3-phosphate + Sedoheptulose 7-phosphate <=> D-Erythrose 4-phosphate + D-Fructose 6-phosphate. Sedoheptulose 7-phosphate + D-Glyceraldehyde 3-phosphate <=> D-Erythrose 4-phosphate + D-Fructose 6-phosphate (R08575, EC 2.2.1.2). Catalysed by transaldolase: E150_01620.
- D-Fructose 6-phosphate <=> D-Fructose 1,6-bisphosphate. Diphosphate + D-Fructose 6-phosphate <=> Orthophosphate + D-Fructose 1,6-bisphosphate (R00764, EC 2.7.1.90). Catalysed by diphosphate-dependent phosphofructokinase: E150_01075.
- 2-Oxoadipate <=> Glutaryl-CoA. 2-Oxoadipate + CoA + NAD+ <=> Glutaryl-CoA + CO2 + NADH + H+ (R01933, EC 1.2.1.-). Catalysed by dihydrolipoyl dehydrogenase: E150_02940; 2-oxoglutarate dehydrogenase E2 component (dihydrolipoamide succinyltransferase): E150_00295, E150_02095.
- Indole <=> L-Tryptophan. L-Serine + Indole <=> L-Tryptophan + H2O (R00674, EC 4.2.1.20). Catalysed by tryptophan synthase alpha chain: E150_00900; tryptophan synthase beta chain: E150_00895.
- L-Arginine <=> Agmatine. L-Arginine <=> Agmatine + CO2 (R00566, EC 4.1.1.19). Catalysed by arginine decarboxylase: E150_01965.
- (S)-Malate <=> Fumarate. (S)-Malate <=> Fumarate + H2O (R01082, EC 4.2.1.2). Catalysed by fumarate hydratase, class II: fumC (E150_04590).
- alpha-D-Glucose 6-phosphate <=> beta-D-Glucose 6-phosphate (R02739, EC 5.3.1.9). Catalysed by glucose-6-phosphate isomerase: pgi (E150_01985).
- beta-D-Glucose 6-phosphate <=> D-Glucono-1,5-lactone 6-phosphate. beta-D-Glucose 6-phosphate + NADP+ <=> D-Glucono-1,5-lactone 6-phosphate + NADPH + H+ (R02736, EC 1.1.1.363, 1.1.1.49). Catalysed by glucose-6-phosphate 1-dehydrogenase: E150_00965.
- D-Glucono-1,5-lactone 6-phosphate <=> 6-Phospho-D-gluconate. D-Glucono-1,5-lactone 6-phosphate + H2O <=> 6-Phospho-D-gluconate (R02035, EC 3.1.1.31). Catalysed by 6-phosphogluconolactonase: E150_00970.
- 6-Phospho-D-gluconate <=> D-Ribulose 5-phosphate. 6-Phospho-D-gluconate + NADP+ <=> D-Ribulose 5-phosphate + CO2 + NADPH + H+ (R01528, EC 1.1.1.44). Catalysed by 6-phosphogluconate dehydrogenase: E150_00340.
- 6-Phospho-D-gluconate <=> D-Ribulose 5-phosphate. 6-Phospho-D-gluconate + NAD+ <=> D-Ribulose 5-phosphate + CO2 + NADH + H+ (R10221, EC 1.1.1.343). Catalysed by 6-phosphogluconate dehydrogenase: E150_00340.
- beta-D-Glucose 6-phosphate <=> D-Glucono-1,5-lactone 6-phosphate. beta-D-Glucose 6-phosphate + NAD+ <=> D-Glucono-1,5-lactone 6-phosphate + NADH + H+ (R10907, EC 1.1.1.363). Catalysed by glucose-6-phosphate 1-dehydrogenase: E150_00965.
- alpha-D-Glucose 6-phosphate <=> beta-D-Fructose 6-phosphate (R02740, EC 5.3.1.9). Catalysed by glucose-6-phosphate isomerase: pgi.
- alpha-D-Glucose 6-phosphate <=> D-Fructose 6-phosphate (R13199, EC 5.3.1.9). Catalysed by glucose-6-phosphate isomerase: pgi.
- D-Glucose 6-phosphate <=> D-Fructose 6-phosphate (R00771, EC 5.3.1.9). Catalysed by glucose-6-phosphate isomerase: pgi.
- Starch <=> D-Glucose 1-phosphate. Starch + Orthophosphate <=> Amylose + D-Glucose 1-phosphate (R02111, EC 2.4.1.1). Catalysed by glycogen phosphorylase: E150_01290; 4-alpha-glucanotransferase: E150_00460.
- Succinate <=> Succinyl-CoA. ATP + Succinate + CoA <=> ADP + Orthophosphate + Succinyl-CoA (R00405, EC 6.2.1.5). Catalysed by succinyl-CoA synthetase alpha subunit: E150_04410; succinyl-CoA synthetase beta subunit: sucC (E150_04405).
- Succinate <=> Fumarate. Quinone + Succinate <=> Hydroquinone + Fumarate (R02164, EC 1.3.5.1). Catalysed by succinate dehydrogenase iron-sulfur subunit: sdhB (E150_03120); succinate dehydrogenase cytochrome b subunit: E150_03135.
- Fe-coproporphyrin III <=> Coproporphyrin III. Fe-coproporphyrin III + 2 H+ <=> Coproporphyrin III + Fe2+ (R11329, EC 4.99.1.9). Catalysed by protoporphyrin/coproporphyrin ferrochelatase: hemH.
- Aminofructose 6-phosphate <=> Iminoerythrose 4-phosphate. Aminofructose 6-phosphate + D-Ribose 5-phosphate <=> Iminoerythrose 4-phosphate + Sedoheptulose 7-phosphate (R06590, EC 2.2.1.1). Catalysed by transketolase: E150_04000.
- AMP <=> ADP. ATP + AMP <=> 2 ADP (R00127, EC 2.7.4.3). Catalysed by adenylate kinase: adk (E150_00680).
- Xanthosine 5'-phosphate <=> Xanthosine. Xanthosine 5'-phosphate + H2O <=> Xanthosine + Orthophosphate (R02719, EC 3.1.3.5). Catalysed by 5'/3'-nucleotidase: surE (E150_01130).
- L-Leucine <=> 4-Methyl-2-oxopentanoate. L-Leucine + H2O + NAD+ <=> 4-Methyl-2-oxopentanoate + Ammonia + NADH + H+ (R01088, EC 1.4.1.9). Catalysed by leucine dehydrogenase: E150_04125.
- Apo-[acyl-carrier protein] <=> Acyl-carrier protein. CoA + Apo-[acyl-carrier protein] <=> Adenosine 3',5'-bisphosphate + Acyl-carrier protein (R01625, EC 2.7.8.7). Catalysed by holo-[acyl-carrier protein] synthase: acpS (E150_00525).
- 2-Octaprenyl-6-methoxy-1,4-benzoquinone <=> 2-Octaprenyl-3-methyl-6-methoxy-1,4-benzoquinone. 2-Octaprenyl-6-methoxy-1,4-benzoquinone + S-Adenosyl-L-methionine <=> 2-Octaprenyl-3-methyl-6-methoxy-1,4-benzoquinone + S-Adenosyl-L-homocysteine (R04990). Catalysed by demethylmenaquinone methyltransferase / 2-methoxy-6-polyprenyl-1,4-benzoquinol methylase: ubiE.
- (S)-3-Methyl-2-oxopentanoic acid + Enzyme N6-(lipoyl)lysine <=> [Dihydrolipoyllysine-residue (2-methylpropanoyl)transferase] S-(2-methylbutanoyl)dihydrolipoyllysine + CO2 (R04225, EC 1.2.4.4). Catalysed by 2-oxoisovalerate dehydrogenase E1 component: E150_01785.
- Enzyme N6-(dihydrolipoyl)lysine + NAD+ <=> Enzyme N6-(lipoyl)lysine + NADH + H+ (R07618, EC 1.8.1.4). Catalysed by dihydrolipoyl dehydrogenase: E150_02940.

Other genes on the map
- E150_04340: putative glycerol-3-phosphate acyltransferase PlsX [K03621; EC 2.3.1.274]

The pathway described above: Biosynthesis of secondary metabolites - Chlamydia trachomatis E/150
KEGG pathway ctk01110
Class: Pathway map

Modules complete in this genome
- Shikimate pathway, phosphoenolpyruvate + erythrose-4P => chorismate (M00022)
- Heme biosynthesis, plants and bacteria, glutamate => heme (M00121)
